Path2Models BMID000000140654: Biosynthesis of unsaturated fatty acids
Organism: Methylobacterium extorquens (strain DSM 5838 / DM4)
12 reactions and 19 genes.
The model assigns no subsystems; reactions are grouped by the KEGG pathway of their KEGG reaction, so a group may be only a fragment of its pathway. Arrows are two-way because the pipeline did not curate directions.

1. R07765, EC 1.3.1.93
   H(+) + NADH(2-) + (2E)-Octadecenoyl-[acp] ⇌ Octadecanoyl-[acyl-carrier protein] + NAD(+)  (intracellular)
   Genes: fabI or fabI or fabI or fabI
   KEGG R07765

2. Acyl-[acyl-carrier-protein],hydrogen-donor:oxygen oxidoreductase, EC 1.14.19.2
   Oleoyl-[acyl-carrier protein] + 2 H2O + an oxidized electron acceptor ⇌ Octadecanoyl-[acyl-carrier protein] + AH2 + dioxygen  (intracellular)
   Genes: METD_RS03200
   KEGG R03370

3. steroyl-CoA,hydrogen-donor:oxygen oxidoreductase, EC 1.14.19.1
   2 H(+) + 2 ferrocytochrome b5 + stearoyl-CoA(4-) + dioxygen ⇌ 2 ferricytochrome b5 + 2 H2O + oleoyl-CoA(4-)  (intracellular)
   Genes: METD_RS03200 or MetaCyc_GJA1_679_MONOMER
   KEGG R02222

4. Oleoyl-CoA hydrolase, EC 3.1.2.-, 3.1.2.2, 3.1.2.20
   H2O + oleoyl-CoA(4-) ⇌ H(+) + CoA + oleate  (intracellular)
   Genes: METD_RS12690 or METD_RS22695
   KEGG R08176

5. R07764, EC 4.2.1.134
   H2O + (2E)-Octadecenoyl-[acp] ⇌ 3-Hydroxyoctadecanoyl-[acp]  (intracellular)
   Genes: METD_RS25620 or fabZ
   KEGG R07764

6. R07763, EC 1.1.1.100
   H(+) + 3-Oxostearoyl-[acp] + NADPH ⇌ 3-Hydroxyoctadecanoyl-[acp] + NADP(+)  (intracellular)
   Genes: METD_RS00790 or fabG or METD_RS25840
   KEGG R07763

7. R07759, EC 1.1.1.-, 1.1.1.211, 1.1.1.330
   H(+) + 3-oxooctadecanoyl-CoA(4-) + NADPH ⇌ 3-hydroxyoctadecanoyl-CoA(4-) + NADP(+)  (intracellular)
   Genes: METD_RS00790 or fabG or METD_RS25840
   KEGG R07759

8. R07762, EC 2.3.1.179, 2.3.1.199, 2.3.1.41
   CO(2) + 3-Oxostearoyl-[acp] + holo-[acyl-carrier protein] ⇌ carboxyacetyl-[acyl-carrier protein] + palmitoyl-[acyl-carrier protein]  (intracellular)
   Genes: fabF or METD_RS25610 or METD_RS25615 or fabB
   KEGG R07762

9. R07951, EC 4.2.1.-
   H2O + (2E,6Z,9Z,12Z,15Z,18Z)-Tetracosahexa-2,6,9,12,15,18-enoyl-CoA ⇌ (6Z,9Z,12Z,15Z,18Z)-3-Hydroxytetracosapenta-6,9,12,15,18-enoyl-CoA  (intracellular)
   Genes: METD_RS18285
   KEGG R07951

10. Palmitoyl-CoA hydrolase, EC 3.1.2.2, 3.1.2.22
   H2O + palmitoyl-CoA ⇌ H(+) + palmitate + CoA  (intracellular)
   Genes: METD_RS11870 or METD_RS14815 or METD_RS12690 or METD_RS22695 or METD_RS21115 or MetaCyc_GJA1_3238_MONOMER
   KEGG R01274

11. Stearoyl-CoA hydrolase, EC 3.1.2.2, 3.1.2.20
   H2O + stearoyl-CoA(4-) ⇌ H(+) + CoA + stearate  (intracellular)
   Genes: METD_RS12690 or METD_RS22695
   KEGG R08174

12. R07935, EC 4.2.1.-, 4.2.1.74
   H2O + (2E,6Z,9Z,12Z,15Z,18Z,21Z)-Tetracosahepta-2,6,9,12,15,18,21-enoyl- CoA ⇌ (6Z,9Z,12Z,15Z,18Z,21Z)-3-Hydroxytetracosahexa-6,9,12,15,18,21- enoyl-CoA  (intracellular)
   Genes: METD_RS18285
   KEGG R07935

Genes: fabI, METD_RS25620, fabZ, fabF, METD_RS25610, METD_RS25615, fabB, METD_RS00790, fabG, METD_RS25840, METD_RS18285, METD_RS11870, METD_RS14815, METD_RS12690, METD_RS22695, METD_RS21115, MetaCyc_GJA1_3238_MONOMER, METD_RS03200, MetaCyc_GJA1_679_MONOMER